# Biosynthesis of amino acids - Sulfitobacter sp. LC.270.F.C4
KEGG pathway slcz01230
Organism: Sulfitobacter sp. LC.270.F.C4 (Prokaryotes > Bacteria > Alphaproteobacteria > Sulfitobacter)
Genes are placed on KEGG's reference pathway by orthology. The organism may not use every step.
Only part of this genome's gene assignments is listed here.
Class: Pathway map

[Isoleucine biosynthesis, threonine => 2-oxobutanoate => isoleucine (module M00570, complete in this genome)]
1. L-Threonine => 2-Oxobutanoate. Reaction R00996.
2. 2-Oxobutanoate => (S)-2-Aceto-2-hydroxybutanoate. Pyruvate + 2-Oxobutanoate <=> (S)-2-Aceto-2-hydroxybutanoate + CO2 (R08648, EC 2.2.1.6). Catalysed by acetolactate synthase I/III small subunit: ilvN (R1T45_12060).
3. (S)-2-Aceto-2-hydroxybutanoate <=> (R)-3-Hydroxy-3-methyl-2-oxopentanoate (R05069, EC 1.1.1.86). Catalysed by ketol-acid reductoisomerase: ilvC (R1T45_11150).
4. (R)-3-Hydroxy-3-methyl-2-oxopentanoate => (R)-2,3-Dihydroxy-3-methylpentanoate. (R)-2,3-Dihydroxy-3-methylpentanoate + NADP+ <=> (R)-3-Hydroxy-3-methyl-2-oxopentanoate + NADPH + H+ (R05068, EC 1.1.1.86). Catalysed by ketol-acid reductoisomerase: ilvC.
5. (R)-2,3-Dihydroxy-3-methylpentanoate => (S)-3-Methyl-2-oxopentanoic acid. Reaction R05070.
6. (S)-3-Methyl-2-oxopentanoic acid <=> L-Isoleucine. Reaction R02199.

[Arginine biosynthesis, ornithine => arginine (module M00844, partly present)]
1. Carbamoyl phosphate + L-Ornithine => L-Citrulline. Carbamoyl phosphate + L-Ornithine <=> Orthophosphate + L-Citrulline (R01398, EC 2.1.3.3). Catalysed by ornithine carbamoyltransferase: argF (R1T45_16965).
2. L-Citrulline + L-Aspartate => N-(L-Arginino)succinate. Reaction R01954.
3. N-(L-Arginino)succinate => L-Arginine + Fumarate. N-(L-Arginino)succinate <=> Fumarate + L-Arginine (R01086, EC 4.3.2.1). Catalysed by argininosuccinate lyase: argH (R1T45_18210).

[Further reactions]
- Pyruvate => (S)-2-Acetolactate. (S)-2-Acetolactate + CO2 <=> 2 Pyruvate (R00226, EC 2.2.1.6). Catalysed by acetolactate synthase I/III small subunit: ilvN.
- (S)-2-Acetolactate <=> 3-Hydroxy-3-methyl-2-oxobutanoic acid (R05071, EC 1.1.1.86). Catalysed by ketol-acid reductoisomerase: ilvC.
- 3-Hydroxy-3-methyl-2-oxobutanoic acid => (R)-2,3-Dihydroxy-3-methylbutanoate. (R)-2,3-Dihydroxy-3-methylbutanoate + NADP+ <=> 3-Hydroxy-3-methyl-2-oxobutanoic acid + NADPH + H+ (R04440, EC 1.1.1.86). Catalysed by ketol-acid reductoisomerase: ilvC.
- (2S,4S)-4-Hydroxy-2,3,4,5-tetrahydrodipicolinate => 2,3,4,5-Tetrahydrodipicolinate. 2,3,4,5-Tetrahydrodipicolinate + NAD+ + H2O <=> (2S,4S)-4-Hydroxy-2,3,4,5-tetrahydrodipicolinate + NADH + H+ (R04198, EC 1.17.1.8). Catalysed by 4-hydroxy-tetrahydrodipicolinate reductase: dapB (R1T45_07300).
- (2S,4S)-4-Hydroxy-2,3,4,5-tetrahydrodipicolinate => 2,3,4,5-Tetrahydrodipicolinate. 2,3,4,5-Tetrahydrodipicolinate + NADP+ + H2O <=> (2S,4S)-4-Hydroxy-2,3,4,5-tetrahydrodipicolinate + NADPH + H+ (R04199, EC 1.17.1.8). Catalysed by 4-hydroxy-tetrahydrodipicolinate reductase: dapB.
- LL-2,6-Diaminoheptanedioate <=> meso-2,6-Diaminoheptanedioate (R02735, EC 5.1.1.7). Catalysed by diaminopimelate epimerase: dapF (R1T45_06325).
- 2,3,4,5-Tetrahydrodipicolinate => N-Succinyl-2-L-amino-6-oxoheptanedioate. Succinyl-CoA + 2,3,4,5-Tetrahydrodipicolinate + H2O <=> CoA + N-Succinyl-2-L-amino-6-oxoheptanedioate (R04365, EC 2.3.1.117). Catalysed by 2,3,4,5-tetrahydropyridine-2,6-dicarboxylate N-succinyltransferase: dapD (R1T45_05050).
- N-Acetyl-L-glutamate 5-phosphate => N-Acetyl-L-glutamate 5-semialdehyde. N-Acetyl-L-glutamate 5-semialdehyde + Orthophosphate + NADP+ <=> N-Acetyl-L-glutamate 5-phosphate + NADPH + H+ (R03443, EC 1.2.1.38). Catalysed by N-acetyl-gamma-glutamyl-phosphate reductase: argC (R1T45_14650).
- 2-Dehydro-3-deoxy-D-arabino-heptonate 7-phosphate => 3-Dehydroquinate. 2-Dehydro-3-deoxy-D-arabino-heptonate 7-phosphate <=> 3-Dehydroquinate + Orthophosphate (R03083, EC 4.2.3.4). Catalysed by 3-dehydroquinate synthase: aroB (R1T45_12435).
- D-Glyceraldehyde 3-phosphate <=> 3-Phospho-D-glyceroyl phosphate. D-Glyceraldehyde 3-phosphate + Orthophosphate + NAD+ <=> 3-Phospho-D-glyceroyl phosphate + NADH + H+ (R01061, EC 1.2.1.12). Catalysed by glyceraldehyde 3-phosphate dehydrogenase (phosphorylating): gap (R1T45_14860).
- Phosphoenolpyruvate => Pyruvate. ATP + Pyruvate <=> ADP + Phosphoenolpyruvate (R00200, EC 2.7.1.40). Catalysed by pyruvate kinase: pyk (R1T45_04315).
- L-Methionine => S-Adenosyl-L-methionine. Orthophosphate + Diphosphate + S-Adenosyl-L-methionine <=> ATP + L-Methionine + H2O (R00177, EC 2.5.1.6). Catalysed by S-adenosylmethionine synthetase: metK (R1T45_17080).
- Chorismate => Anthranilate. Chorismate + Ammonia <=> Anthranilate + Pyruvate + H2O (R00985, EC 4.1.3.27). Catalysed by anthranilate synthase component I: trpE (R1T45_14550).
- Chorismate => Anthranilate. Chorismate + L-Glutamine <=> Anthranilate + Pyruvate + L-Glutamate (R00986, EC 4.1.3.27). Catalysed by anthranilate synthase component I: trpE.
- D-Ribulose 5-phosphate <=> D-Ribose 5-phosphate. D-Ribose 5-phosphate <=> D-Ribulose 5-phosphate (R01056, EC 5.3.1.6). Catalysed by ribose 5-phosphate isomerase A: rpiA (R1T45_10980).
- (R)-2-Methylmalate => 2-Methylmaleate. (R)-2-Methylmalate <=> 2-Methylmaleate + H2O (R03896, EC 4.2.1.35). Catalysed by 3-isopropylmalate/(R)-2-methylmalate dehydratase small subunit: leuD (R1T45_06665).
- 2-Methylmaleate => D-erythro-3-Methylmalate. 2-Methylmaleate + H2O <=> D-erythro-3-Methylmalate (R03898, EC 4.2.1.35). Catalysed by 3-isopropylmalate/(R)-2-methylmalate dehydratase small subunit: leuD.
- D-erythro-3-Methylmalate => 2-Oxobutanoate. 2-Oxobutanoate + CO2 + NADH + H+ <=> D-erythro-3-Methylmalate + NAD+ (R00994, EC 1.1.1.85). Catalysed by 3-isopropylmalate dehydrogenase: leuB (R1T45_06650).
- O-Phospho-L-serine => L-Serine. O-Phospho-L-serine + H2O <=> L-Serine + Orthophosphate (R00582, EC 3.1.3.3). Catalysed by phosphoserine phosphatase: serB (R1T45_05260).
- Pyruvate => Oxaloacetate. ATP + Pyruvate + HCO3- <=> ADP + Orthophosphate + Oxaloacetate (R00344, EC 6.4.1.1). Catalysed by pyruvate carboxylase: R1T45_11210.
- alpha-Isopropylmalate => (2R,3S)-3-Isopropylmalate. (2R,3S)-3-Isopropylmalate <=> alpha-Isopropylmalate (R10170, EC 4.2.1.33). Catalysed by 3-isopropylmalate/(R)-2-methylmalate dehydratase small subunit: leuD.
- (2R,3S)-3-Isopropylmalate => 4-Methyl-2-oxopentanoate. (2R,3S)-3-Isopropylmalate + NAD+ <=> 4-Methyl-2-oxopentanoate + CO2 + NADH + H+ (R10052, EC 1.1.1.85). Catalysed by 3-isopropylmalate dehydrogenase: leuB.
- L-Glutamine => L-Glutamate. 2 L-Glutamate + NADP+ <=> L-Glutamine + 2-Oxoglutarate + NADPH + H+ (R00114, EC 1.4.1.13). Catalysed by glutamate synthase (NADPH) large chain: gltB (R1T45_06410).
- L-Histidinol => L-Histidine. L-Histidinol + 2 NAD+ + H2O <=> L-Histidine + 2 NADH + 2 H+ (R01158, EC 1.1.1.23). Catalysed by histidinol dehydrogenase: hisD (R1T45_20100).

[Modules complete in this genome]
- Isoleucine biosynthesis, threonine => 2-oxobutanoate => isoleucine (M00570)
